Path2Models BMID000000141743: Reactions with no subsystem (part 6 of 8)
Organism: Klebsiella oxytoca (strain ATCC 8724 / DSM 4798 / JCM 20051 / NBRC 3318 / NRRL B-199 / KCTC 1686)
1122 reactions and 886 genes.

705. reduced-riboflavin:NADP+ oxidoreductase, EC 1.5.1.30, 1.5.1.41
   2 H(+) + riboflavin + NADPH ⇌ H(+) + reduced riboflavin + NADP(+)  (intracellular)
   Genes: MetaCyc_GH6O_1333_MONOMER or MetaCyc_GH6O_1584_MONOMER or MetaCyc_GH6O_3286_MONOMER

706. MNXR64040_i, EC 1.1.1.100
   H(+) + a cis,cis-delta7,19-3-oxo-C38:2-[acp] + NADPH ⇌ a cis,cis-delta7,19-3-hydroxyC38:2-[acp] + NADP(+)  (intracellular)
   Genes: MetaCyc_GH6O_185_MONOMER or MetaCyc_GH6O_1965_MONOMER or MetaCyc_GH6O_4260_MONOMER

707. MNXR21510_i, EC 1.1.1.100
   H(+) + a 3-oxo-pimelyl-[acp] methyl ester + NADPH ⇌ a 3R-hydroxypimelyl-[acp] methyl ester + NADP(+)  (intracellular)
   Genes: MetaCyc_GH6O_185_MONOMER or MetaCyc_GH6O_1965_MONOMER or MetaCyc_GH6O_4260_MONOMER

708. MNXR21511_i, EC 4.2.1.59
   a 3R-hydroxypimelyl-[acp] methyl ester ⇌ an enoylpimelyl-[acp] methyl ester + H2O  (intracellular)

709. MNXR64091_i, EC 1.1.1.100
   H(+) + a cis,cis-delta19,31-3-oxo-C50:2-[acp] + NADPH ⇌ a cis,cis-delta19,31-3-hydroxyC50:2-[acp] + NADP(+)  (intracellular)
   Genes: MetaCyc_GH6O_185_MONOMER or MetaCyc_GH6O_1965_MONOMER or MetaCyc_GH6O_4260_MONOMER

710. MNXR24442_i, EC 1.1.1.100
   NADPH + a 3-oxo-behenoyl-[acp] ⇌ NADP(+) + a (R)-3-hydroxybehenoyl-[acp]  (intracellular)
   Genes: MetaCyc_GH6O_185_MONOMER or MetaCyc_GH6O_1965_MONOMER or MetaCyc_GH6O_4260_MONOMER

711. MNXR64024_i, EC 1.1.1.100
   H(+) + a cis,cis-delta5,23-3-oxo-C42:2-[acp] + NADPH ⇌ a cis,cis-delta5,23-3-hydroxyC42:2-[acp] + NADP(+)  (intracellular)
   Genes: MetaCyc_GH6O_185_MONOMER or MetaCyc_GH6O_1965_MONOMER or MetaCyc_GH6O_4260_MONOMER

712. MNXR64017_i, EC 1.1.1.100
   H(+) + a cis,cis-delta15,33-3-oxo-C52:2-[acp] + NADPH ⇌ a cis,cis-delta15,33-3-hydroxy C52:2-[acp] + NADP(+)  (intracellular)
   Genes: MetaCyc_GH6O_185_MONOMER or MetaCyc_GH6O_1965_MONOMER or MetaCyc_GH6O_4260_MONOMER

713. MNXR64080_i, EC 1.1.1.100
   H(+) + a cis-delta5-3-oxo-C24:1-[acp] + NADPH ⇌ a cis-delta5-3-hydroxyC24:1-[acp] + NADP(+)  (intracellular)
   Genes: MetaCyc_GH6O_185_MONOMER or MetaCyc_GH6O_1965_MONOMER or MetaCyc_GH6O_4260_MONOMER

714. MNXR64056_i, EC 1.1.1.100
   H(+) + a cis,cis-delta7,25-3-oxo-C44:2-[acp] + NADPH ⇌ a cis,cis-delta7,25-3-hydroxyC44:2-[acp] + NADP(+)  (intracellular)
   Genes: MetaCyc_GH6O_185_MONOMER or MetaCyc_GH6O_1965_MONOMER or MetaCyc_GH6O_4260_MONOMER

715. MNXR62742_i, EC 1.1.1.100
   H(+) + NADPH + a 3-oxo-docosapentaenoyl [acp] ⇌ NADP(+) + 3R-hydroxy-docosapentaenoyl [acp]  (intracellular)
   Genes: MetaCyc_GH6O_185_MONOMER or MetaCyc_GH6O_1965_MONOMER or MetaCyc_GH6O_4260_MONOMER

716. MNXR20969_i, EC 1.1.1.100
   H(+) + a 3-oxo-cis-Δ9-hexadecenoyl-[acp] + NADPH ⇌ a 3R-hydroxy cis Δ9-hexadecenoyl-[acp] + NADP(+)  (intracellular)
   Genes: MetaCyc_GH6O_185_MONOMER or MetaCyc_GH6O_1965_MONOMER or MetaCyc_GH6O_4260_MONOMER

717. MNXR20970_i, EC 4.2.1.59
   a 3R-hydroxy cis Δ9-hexadecenoyl-[acp] ⇌ a trans-Δ3-cis-Δ9-hexadecenoyl-[acp] + H2O  (intracellular)

718. MNXR23864_i, EC 1.1.1.100
   H(+) + NADPH + a 3-oxo-hexanoyl-[acp] ⇌ an (R)-3-hydroxyhexanoyl-[acp] + NADP(+)  (intracellular)
   Genes: MetaCyc_GH6O_185_MONOMER or MetaCyc_GH6O_1965_MONOMER or MetaCyc_GH6O_4260_MONOMER

719. MNXR23865_i, EC 4.2.1.59
   H2O + a trans hex-2-enoyl-[acp] ⇌ an (R)-3-hydroxyhexanoyl-[acp]  (intracellular)

720. MNXR64086_i, EC 1.1.1.100
   H(+) + a cis-delta17-3-oxo-C36:1-[acp] + NADPH ⇌ a cis-delta17-3-hydroxyC36:1-[acp] + NADP(+)  (intracellular)
   Genes: MetaCyc_GH6O_185_MONOMER or MetaCyc_GH6O_1965_MONOMER or MetaCyc_GH6O_4260_MONOMER

721. MNXR62733_i, EC 1.1.1.100
   H(+) + NADPH + 3-oxo-eicosatrienoyl-CoA ⇌ NADP(+) + 3-hydroxy-eicosatrienoyl-CoA  (intracellular)
   Genes: MetaCyc_GH6O_185_MONOMER or MetaCyc_GH6O_1965_MONOMER or MetaCyc_GH6O_4260_MONOMER

722. MNXR62759_i
   H(+) + NADPH + 5-dehydro-4-deoxy-D-glucuronate ⇌ 2-dehydro-3-deoxy-D-gluconate + NADP(+)  (intracellular)

723. MNXR23861_i, EC 1.1.1.100
   H(+) + NADPH + an acetoacetyl-[acp] ⇌ NADP(+) + a (R)-3-hydroxybutanoyl-[acp]  (intracellular)
   Genes: MetaCyc_GH6O_185_MONOMER or MetaCyc_GH6O_1965_MONOMER or MetaCyc_GH6O_4260_MONOMER

724. MNXR20006_i, EC 4.2.1.59
   H2O + a crotonyl-[acp] ⇌ a (R)-3-hydroxybutanoyl-[acp]  (intracellular)

725. MNXR64075_i, EC 1.1.1.100
   H(+) + a cis,cis-delta11,23-3-oxo-C42:2-[acp] + NADPH ⇌ a cis,cis-delta11,23-3-hydroxyC42:2-[acp] + NADP(+)  (intracellular)
   Genes: MetaCyc_GH6O_185_MONOMER or MetaCyc_GH6O_1965_MONOMER or MetaCyc_GH6O_4260_MONOMER

726. MNXR23874_i, EC 1.1.1.100
   H(+) + NADPH + a 3-oxo-dodecanoyl-[acp] ⇌ a (R)-3-hydroxydodecanoyl-[acp] + NADP(+)  (intracellular)
   Genes: MetaCyc_GH6O_185_MONOMER or MetaCyc_GH6O_1965_MONOMER or MetaCyc_GH6O_4260_MONOMER

727. MNXR23875_i, EC 4.2.1.59
   H2O + a trans dodec-2-enoyl-[acp] ⇌ a (R)-3-hydroxydodecanoyl-[acp]  (intracellular)

728. MNXR64058_i, EC 1.1.1.100
   H(+) + a cis,cis-delta5,17-3-oxo-C36:2-[acp] + NADPH ⇌ a cis,cis-delta5,17-3-hydroxyC36:2[acp] + NADP(+)  (intracellular)
   Genes: MetaCyc_GH6O_185_MONOMER or MetaCyc_GH6O_1965_MONOMER or MetaCyc_GH6O_4260_MONOMER

729. MNXR64025_i, EC 1.1.1.100
   H(+) + a cis,cis-delta17,35-3-oxo-C54:2-[acp] + NADPH ⇌ a cis,cis-delta17,35-3-hydroxyC54:2-[acp] + NADP(+)  (intracellular)
   Genes: MetaCyc_GH6O_185_MONOMER or MetaCyc_GH6O_1965_MONOMER or MetaCyc_GH6O_4260_MONOMER

730. MNXR23871_i, EC 1.1.1.100
   H(+) + NADPH + a 3-oxo-decanoyl-[acp] ⇌ NADP(+) + an (R)-3-hydroxydecanoyl-[acp]  (intracellular)
   Genes: MetaCyc_GH6O_185_MONOMER or MetaCyc_GH6O_1965_MONOMER or MetaCyc_GH6O_4260_MONOMER

731. MNXR20342_i, EC 4.2.1.59
   H2O + a trans-Δ2-decenoyl-[acp] ⇌ an (R)-3-hydroxydecanoyl-[acp]  (intracellular)

732. MNXR64037_i, EC 1.1.1.100
   H(+) + a cis,cis-delta9,21-3-oxo-C40:2-[acp] + NADPH ⇌ a cis,cis-delta9,21-3-hydroxyC40:2-[acp] + NADP(+)  (intracellular)
   Genes: MetaCyc_GH6O_185_MONOMER or MetaCyc_GH6O_1965_MONOMER or MetaCyc_GH6O_4260_MONOMER

733. MNXR23868_i, EC 1.1.1.100
   H(+) + NADPH + a 3-oxo-octanoyl-[acp] ⇌ a (R)-3-hydroxyoctanoyl-[acp] + NADP(+)  (intracellular)
   Genes: MetaCyc_GH6O_185_MONOMER or MetaCyc_GH6O_1965_MONOMER or MetaCyc_GH6O_4260_MONOMER

734. MNXR20007_i, EC 4.2.1.59
   H2O + a trans oct-2-enoyl-[acp] ⇌ a (R)-3-hydroxyoctanoyl-[acp]  (intracellular)

735. MNXR64011_i, EC 1.1.1.100
   H(+) + a cis,cis-delta13,31-3-oxo-C50:2-[acp] + NADPH ⇌ a cis,cis-delta13,31-3-hydroxy C50:2-[acp] + NADP(+)  (intracellular)
   Genes: MetaCyc_GH6O_185_MONOMER or MetaCyc_GH6O_1965_MONOMER or MetaCyc_GH6O_4260_MONOMER

736. 1,5-anhydro-D-mannitol:NADP+ oxidoreductase, EC 1.1.1.292
   H(+) + 1,5-anhydro-D-fructose + NADPH ⇌ 1,5-anhydro-D-mannitol + NADP(+)  (intracellular)

737. MNXR64052_i, EC 1.1.1.100
   H(+) + a cis-delta7-3-oxo-C26:1-[acp] + NADPH ⇌ a cis-delta7-3-hydroxyC26:1-[acp] + NADP(+)  (intracellular)
   Genes: MetaCyc_GH6O_185_MONOMER or MetaCyc_GH6O_1965_MONOMER or MetaCyc_GH6O_4260_MONOMER

738. MNXR64073_i, EC 1.1.1.100
   H(+) + a cis,cis-delta9,27-3-oxo-C46:2-[acp] + NADPH ⇌ a cis,cis-delta9,27-3-hydroxyC46:2-[acp] + NADP(+)  (intracellular)
   Genes: MetaCyc_GH6O_185_MONOMER or MetaCyc_GH6O_1965_MONOMER or MetaCyc_GH6O_4260_MONOMER

739. MNXR64065_i, EC 1.1.1.100
   H(+) + a cis,cis-delta15,27-3-oxo-C46:2-[acp] + NADPH ⇌ a cis,cis-delta15,27-3-hydroxyC46:2-[acp] + NADP(+)  (intracellular)
   Genes: MetaCyc_GH6O_185_MONOMER or MetaCyc_GH6O_1965_MONOMER or MetaCyc_GH6O_4260_MONOMER

740. MNXR64059_i, EC 1.1.1.100
   H(+) + a cis,cis-delta19,37-3-oxo-C56:2-[acp] + NADPH ⇌ a cis,cis-delta19,37-3-hydroxy-C56:2-[acp] + NADP(+)  (intracellular)
   Genes: MetaCyc_GH6O_185_MONOMER or MetaCyc_GH6O_1965_MONOMER or MetaCyc_GH6O_4260_MONOMER

741. MNXR64051_i, EC 1.1.1.100
   H(+) + a cis-delta15-3-oxo-C34:1-[acp] + NADPH ⇌ a cis-delta15-3-hydroxyC34:1-[acp] + NADP(+)  (intracellular)
   Genes: MetaCyc_GH6O_185_MONOMER or MetaCyc_GH6O_1965_MONOMER or MetaCyc_GH6O_4260_MONOMER

742. MNXR64039_i, EC 1.1.1.100
   H(+) + a cis-delta13-3-oxo-C32:1-[acp] + NADPH ⇌ a cis-delta13-3-hydroxyC32:1-[acp] + NADP(+)  (intracellular)
   Genes: MetaCyc_GH6O_185_MONOMER or MetaCyc_GH6O_1965_MONOMER or MetaCyc_GH6O_4260_MONOMER

743. MNXR23888_i, EC 1.1.1.100
   H(+) + a 3-oxo-petroslinoyl-[acp] + NADPH ⇌ a (R)-3-hydroxypetroselinoyl-[acp] + NADP(+)  (intracellular)
   Genes: MetaCyc_GH6O_185_MONOMER or MetaCyc_GH6O_1965_MONOMER or MetaCyc_GH6O_4260_MONOMER

744. MNXR19616_i, EC 1.1.1.100
   H(+) + NADPH + a 3-oxoacyl-[acp] ⇌ NADP(+) + a (3R)-3-hydroxyacyl-[acyl-carrier protein]  (intracellular)
   Genes: MetaCyc_GH6O_185_MONOMER or MetaCyc_GH6O_1965_MONOMER or MetaCyc_GH6O_4260_MONOMER

745. MNXR19611_i, EC 4.2.1.59
   H2O + a trans-2-enoyl-[acyl-carrier protein] ⇌ a (3R)-3-hydroxyacyl-[acyl-carrier protein]  (intracellular)

746. RXN-14050
   1-pyrroline-3-hydroxy-5-carboxylate + NADP(+) + 2 H2O ⇌ NADPH + H(+) + 4-hydroxy-L-glutamate: C5H8NO5  (intracellular)
   Genes: MetaCyc_GH6O_3465_MONOMER

747. MNXR21506_i, EC 1.1.1.100
   H(+) + a 3-oxo-glutaryl-[acp] methyl ester + NADPH ⇌ a 3R-hydroxyglutaryl-[acp] methyl ester + NADP(+)  (intracellular)

748. MNXR21507_i, EC 4.2.1.59
   a 3R-hydroxyglutaryl-[acp] methyl ester ⇌ an enoylglutaryl-[acp] methyl ester + H2O  (intracellular)

749. MNXR62989_i, EC 1.1.1.100
   H(+) + NADPH + 3-oxo-docosapentaenoyl-CoA ⇌ NADP(+) + 3-hydroxy-docosapentaenoyl-CoA  (intracellular)
   Genes: MetaCyc_GH6O_185_MONOMER or MetaCyc_GH6O_1965_MONOMER or MetaCyc_GH6O_4260_MONOMER

750. MNXR27149_i, EC 1.1.1.-
   H(+) + 3-keto-beta-D-galactose + NADPH ⇌ beta-D-galactose + NADP(+)  (intracellular)

751. MNXR8754_i, EC 5.1.3.3, 5.1.3.-
   beta-D-galactose ⇌ alpha-D-galactose  (intracellular)
   Genes: MetaCyc_GH6O_3016_MONOMER or MetaCyc_GH6O_3660_MONOMER

752. MNXR21524_i, EC 3.2.1.22
   stachyose + H2O ⇌ alpha-D-galactose + raffinose  (intracellular)
   Genes: MetaCyc_GH6O_1420_MONOMER or MetaCyc_GH6O_3350_MONOMER

753. MNXR62547_i, EC 3.2.1.22
   A + alpha-D-galactose ⇌ H2O + alpha-D-galactoside  (intracellular)
   Genes: MetaCyc_GH6O_1420_MONOMER or MetaCyc_GH6O_3350_MONOMER

754. MNXR6513_i, EC 3.2.1.-, 3.2.1.22
   H2O + raffinose ⇌ sucrose + alpha-D-galactose  (intracellular)
   Genes: MetaCyc_GH6O_1420_MONOMER or MetaCyc_GH6O_3350_MONOMER

755. MNXR20373_i, EC 2.7.1.6
   H(+) + alpha-D-galactose 1-phosphate(2-) + ADP ⇌ ATP + alpha-D-galactose  (intracellular)
   Genes: MetaCyc_GH6O_3017_MONOMER

756. MNXR2525_i, EC 1.1.1.21
   H(+) + beta-D-galactose + NADPH ⇌ galactitol + NADP(+)  (intracellular)
   Genes: MetaCyc_GH6O_586_MONOMER

757. MNXR3146_i, EC 1.1.1.86
   H(+) + (S)-2-hydroxy-2-ethyl-3-oxobutanoate + NADPH ⇌ (2R,3R)-2,3-dihydroxy-3-methylpentanoate + NADP(+)  (intracellular)
   Genes: MetaCyc_GH6O_1513_MONOMER

758. 3beta-Hydroxysteroid:NADP+ oxidoreductase, EC 1.1.1.210
   H(+) + NADPH + 17beta-hydroxy-5alpha-androstan-3-one ⇌ 5alpha-androstane-3beta,17beta-diol + NADP(+)  (intracellular)
   Genes: MetaCyc_GH6O_4171_MONOMER

759. MNXR22954_i, EC 1.3.1.34
   H(+) + NADP(+) + a trans-3-enoyl-CoA ⇌ a 2-trans-4-cis-dienoyl-CoA + NADPH  (intracellular)
   Genes: MetaCyc_GH6O_672_MONOMER or MetaCyc_GH6O_2210_MONOMER

760. MNXR20300_i, EC 1.3.1.34
   H(+) + trans-Δ2, cis-Δ4-decadienoyl-CoA + NADPH ⇌ NADP(+) + trans-dec-2-enoyl-CoA  (intracellular)
   Genes: MetaCyc_GH6O_672_MONOMER or MetaCyc_GH6O_2210_MONOMER

761. RXN-14014
   (4S)-4-hydroxy-2,3,4,5-tetrahydro-(2S)-dipicolinate + NADPH + H(+) ⇌ (S)-2,3,4,5-tetrahydrodipicolinate(2-) + NADP(+) + H2O  (intracellular)
   Genes: MetaCyc_GH6O_2173_MONOMER

762. 3-succinoylsemialdehyde-pyridine dehydrogenase, EC 1.2.1.83
   2 H(+) + NADPH + 4-oxo-4-(pyridin-3-yl)butanoate ⇌ 4-oxo-4-(pyridin-3-yl)butanal + H2O + NADP(+)  (intracellular)

763. pesudooxynicotine oxidase, EC 1.4.3.24
   H2O + dioxygen + pseudooxynicotine ⇌ 4-oxo-4-(pyridin-3-yl)butanal + hydrogen peroxide + methylammonium  (intracellular)

764. Alditol:NADP+ 1-oxidoreductase, EC 1.1.1.21
   H(+) + NADPH + an aldose ⇌ NADP(+) + polyol  (intracellular)
   Genes: MetaCyc_GH6O_586_MONOMER

765. MNXR56584_i, EC 1.1.1.19
   L-gulonate + NADP(+) ⇌ H(+) + NADPH + D-glucuronate  (intracellular)
   Genes: MetaCyc_GH6O_586_MONOMER

766. MNXR61965_i, EC 5.3.1.12
   keto-D-fructuronate ⇌ D-glucuronate  (intracellular)
   Genes: MetaCyc_GH6O_683_MONOMER

767. 5,6,7,8-tetrahydropteridine:NADP+ oxidoreductase, EC 1.5.1.34
   H(+) + 6,7-dihydropteridine + NADPH ⇌ 5,6,7,8-tetrahydropteridine + NADP(+)  (intracellular)
   Genes: MetaCyc_GH6O_2775_MONOMER or MetaCyc_GH6O_5556_MONOMER

768. nitric oxide, NADPH2:oxygen oxidoreductase, EC 1.14.12.17
   H(+) + 2 nitrate + NADP(+) ⇌ 2 nitric oxide + 2 dioxygen + NADPH  (intracellular)
   Genes: MetaCyc_GH6O_5556_MONOMER

769. R09996
   dioxygen + dinitrogen ⇌ 2 nitric oxide  (intracellular)

770. MNXR26467_i, EC 1.7.3.3
   H(+) + urate + H2O + dioxygen ⇌ 5-hydroxyisouric acid + hydrogen peroxide  (intracellular)
   Genes: MetaCyc_GH6O_3820_MONOMER

771. MNXR63548_i, EC 1.14.14.9
   H(+) + H2O + (3,4-dihydroxyphenyl)acetate + FAD ⇌ H(+) + FADH2 + dioxygen + 4-hydroxyphenylacetate  (intracellular)
   Genes: MetaCyc_GH6O_2042_MONOMER

772. RXN-13991
   a 7,8-dihydroxy-long-chain acyl-[acp]: + dioxygen + a reduced flavodoxin ⇌ 7-oxoheptanoyl-[acyl-carrier-protein]: + an n-alkanal + 2 H2O + an oxidized flavodoxin  (intracellular)

773. RXN-13834
   acyl-[acyl-carrier protein] + 2 a reduced flavodoxin + 3 dioxygen ⇌ a pimelyl-[acp] + an n-alkanal + 2 an oxidized flavodoxin + 3 H2O + H(+)  (intracellular)

774. RXN-13837
   7-oxoheptanoyl-[acyl-carrier-protein]: + an oxidized flavodoxin + H2O ⇌ a pimelyl-[acp] + a reduced flavodoxin + H(+)  (intracellular)

775. MNXR24365_i
   H2O + dATP + an oxidized flavodoxin ⇌ ATP + a reduced flavodoxin  (intracellular)

776. RXN-13836
   a 7-hydroxy-long-chain acyl-[acp]: + a reduced flavodoxin + dioxygen ⇌ a 7,8-dihydroxy-long-chain acyl-[acp]: + an oxidized flavodoxin + H2O  (intracellular)

777. MNXR61452_i, EC 1.13.11.16
   H(+) + (2Z,4E)-2-hydroxy-6-oxonona-2,4-diene-1,9-dioate ⇌ dioxygen + 3-(2,3-dihydroxyphenyl)propanoate  (intracellular)
   Genes: MetaCyc_GH6O_4601_MONOMER

778. N,N-dimethyl-1,4-phenylenediamine, aniline:NADP+ oxidoreductase, EC 1.7.1.6
   2 H(+) + 4-(dimethylamino)azobenzene + 2 NADPH ⇌ N,N-dimethyl-1,4-phenylenediamine + 2 NADP(+) + aniline  (intracellular)
   Genes: MetaCyc_GH6O_3962_MONOMER

779. MNXR13278_i, EC 1.2.1.-, 1.2.1.22
   H2O + NADP(+) + (S)-lactaldehyde ⇌ 2 H(+) + (S)-lactate + NADPH  (intracellular)
   Genes: MetaCyc_GH6O_3446_MONOMER

780. MNXR21956_i, EC 1.1.1.-
   H(+) + L-rhamnono-1,4-lactone + NADPH ⇌ L-rhamnofuranose + NADP(+)  (intracellular)

781. MNXR62516_i, EC 1.2.1.-
   H(+) + H(+) + apo-4'-lycopenoate + NADPH ⇌ apo-4'-lycopenal + H2O + NADP(+)  (intracellular)
   Genes: MetaCyc_GH6O_79_MONOMER or MetaCyc_GH6O_312_MONOMER or MetaCyc_GH6O_2036_MONOMER or MetaCyc_GH6O_3947_MONOMER or MetaCyc_GH6O_3971_MONOMER or MetaCyc_GH6O_4021_MONOMER or MetaCyc_GH6O_4962_MONOMER or MetaCyc_GH6O_5468_MONOMER

782. MNXR64196_i, EC 2.3.1.117
   H2O + (S)-2,3,4,5-tetrahydrodipicolinate(2-) + succinyl-CoA ⇌ CoA + L-2-succinylamino-6-oxoheptanedioate(3-)  (intracellular)
   Genes: MetaCyc_GH6O_2328_MONOMER or MetaCyc_GH6O_2449_MONOMER

783. chloride:hydrogen-peroxide oxidoreductase, EC 1.11.1.10, 1.11.1.-
   2 H2O + chloride salt ⇌ H(+) + hydrogen peroxide + A + Cl(-)  (intracellular)
   Genes: MetaCyc_GH6O_4240_MONOMER

784. MNXR61712_i, EC 3.2.1.52
   an N-acetyl-β-D-hexosaminide + H2O ⇌ an N-acetyl-β-D-hexosamine + A  (intracellular)
   Genes: MetaCyc_GH6O_3536_MONOMER

785. MNXR61707_i, EC 3.2.1.40
   A + alpha-L-rhamnopyranose ⇌ an α L-rhamnoside + H2O  (intracellular)
   Genes: MetaCyc_GH6O_4053_MONOMER

786. MNXR55084_i, EC 1.4.3.-, 1.4.3.16
   H(+) + succinate(2-) + Iminoaspartate ⇌ L-aspartate(1-) + fumarate(2-)  (intracellular)
   Genes: MetaCyc_GH6O_5586_MONOMER

787. MNXR20784_i, EC 6.3.4.5
   H(+) + canavaninosuccinate + diphosphate(3-) + AMP ⇌ O-ureidohomoserine + ATP + L-aspartate(1-)  (intracellular)
   Genes: MetaCyc_GH6O_743_MONOMER

788. MNXR23556_i, EC 2.1.3.-
   carbamoyl phosphate(2-) + L-canaline ⇌ O-ureidohomoserine + phosphate  (intracellular)
   Genes: MetaCyc_GH6O_1895_MONOMER or MetaCyc_GH6O_4714_MONOMER

789. MNXR22505_i, EC 4.3.2.1
   L-canavanine + fumarate(2-) ⇌ canavaninosuccinate  (intracellular)
   Genes: MetaCyc_GH6O_1487_MONOMER

790. MNXR64187_i, EC 6.2.1.5
   ADP + phosphate + succinyl-CoA ⇌ CoA + succinate(2-) + ATP  (intracellular)
   Genes: MetaCyc_GH6O_2977_MONOMER or MetaCyc_GH6O_2978_MONOMER

791. MNXR64188_i, EC 6.2.1.4
   H(+) + CoA + succinate(2-) + GTP ⇌ GDP(2-) + phosphate + succinyl-CoA  (intracellular)
   Genes: MetaCyc_GH6O_2977_MONOMER or MetaCyc_GH6O_2978_MONOMER

792. MNXR63343_i, EC 2.3.1.109
   H(+) + N(2)-succinyl-L-ornithinate(1-) + CoA ⇌ L-ornithinium(1+) + succinyl-CoA  (intracellular)
   Genes: MetaCyc_GH6O_3693_MONOMER

793. MNXR61879_i, EC 2.3.1.109
   H(+) + CoA + N(2)-(3-carboxylatopropionyl)-L-arginine(1-) ⇌ L-argininium(1+) + succinyl-CoA  (intracellular)
   Genes: MetaCyc_GH6O_3693_MONOMER

794. MNXR62033_i, EC 5.4.99.2
   (R)-methylmalonyl-CoA ⇌ succinyl-CoA  (intracellular)
   Genes: MetaCyc_GH6O_515_MONOMER

795. MNXR63988_i, EC 1.17.4.-
   H2O + dGDP + an oxidized NrdH glutaredoxin-like protein ⇌ GDP(2-) + a reduced NrdH glutaredoxin-like protein  (intracellular)

796. MNXR62119_i, EC 1.17.4.-
   CDP + an oxidized NrdH glutaredoxin-like protein ⇌ H2O + dCDP + a reduced NrdH glutaredoxin-like protein  (intracellular)

797. MNXR63986_i, EC 1.17.4.-
   UDP + a reduced NrdH glutaredoxin-like protein ⇌ H2O + dUDP + an oxidized NrdH glutaredoxin-like protein  (intracellular)

798. MNXR63987_i, EC 1.17.4.-
   H2O + dADP + an oxidized NrdH glutaredoxin-like protein ⇌ ADP + a reduced NrdH glutaredoxin-like protein  (intracellular)

799. MNXR55552_i, EC 2.7.6.5
   H(+) + guanosine 3',5'-bis(diphosphate) + AMP ⇌ ATP + GDP(2-)  (intracellular)
   Genes: MetaCyc_GH6O_238_MONOMER or MetaCyc_GH6O_1212_MONOMER

800. MNXR61898_i, EC 2.4.1.29
   GDP(2-) + a 1,4-β-D-glucan ⇌ cellulose + GDP-D-glucose  (intracellular)
   Genes: MetaCyc_GH6O_1087_MONOMER or MetaCyc_GH6O_1091_MONOMER or MetaCyc_GH6O_1101_MONOMER or MetaCyc_GH6O_1103_MONOMER

801. MNXR61899_i, EC 2.4.1.12
   cellulose + UDP ⇌ cellulose + UDP-D-glucose(2-)  (intracellular)
   Genes: MetaCyc_GH6O_1087_MONOMER or MetaCyc_GH6O_1089_MONOMER or MetaCyc_GH6O_1091_MONOMER or MetaCyc_GH6O_1101_MONOMER or MetaCyc_GH6O_1102_MONOMER or MetaCyc_GH6O_1103_MONOMER

802. MNXR49662_i, EC 3.2.1.4
   cellodextrin ⇌ cellulose + H2O  (intracellular)
   Genes: MetaCyc_GH6O_344_MONOMER or MetaCyc_GH6O_363_MONOMER or MetaCyc_GH6O_1088_MONOMER or MetaCyc_GH6O_1099_MONOMER or MetaCyc_GH6O_1304_MONOMER or MetaCyc_GH6O_1846_MONOMER or MetaCyc_GH6O_2499_MONOMER or MetaCyc_GH6O_2717_MONOMER or MetaCyc_GH6O_3097_MONOMER or MetaCyc_GH6O_3738_MONOMER or MetaCyc_GH6O_4754_MONOMER

803. MNXR63881_i, EC 2.4.1.58
   H(+) + UDP + galactosyl-(glucosyl)3-(heptosyl)3-Kdo2-lipid A-bisphosphate ⇌ UDP-D-glucose(2-) + galactosyl-(glucosyl)2-(heptosyl)3-Kdo2-lipid A-bisphosphate  (intracellular)

804. MNXR63880_i, EC 2.4.1.73
   H(+) + UDP + galactosyl-(glucosyl)2-(heptosyl)3-Kdo2-lipid A-bisphosphate ⇌ UDP-D-glucose(2-) + galactosyl-glucosyl-(heptosyl)3-Kdo2-lipid A-bisphosphate  (intracellular)

805. MNXR63879_i, EC 2.4.1.44
   H(+) + UDP + galactosyl-glucosyl-(heptosyl)3-Kdo2-lipid A-bisphosphate ⇌ UDP-alpha-D-galactose + glucosyl-(heptosyl)3-Kdo2-lipid A-bisphosphate  (intracellular)

806. MNXR37957_i, EC 2.7.1.-
   H(+) + ADP + glucosyl-(heptosyl)3-Kdo2-lipid A-bisphosphate ⇌ ATP + glucosyl-(heptosyl)3-Kdo2-lipid A-phosphate  (intracellular)

807. MNXR37956_i, EC 2.4.-.-
   H(+) + ADP + glucosyl-(heptosyl)3-Kdo2-lipid A-phosphate ⇌ ADP-L-glycero-beta-D-manno-heptose + glucosyl-(heptosyl)2-Kdo2-lipid A-phosphate  (intracellular)
   Genes: MetaCyc_GH6O_1189_MONOMER

808. MNXR37955_i, EC 2.7.1.-
   H(+) + ADP + glucosyl-(heptosyl)2-Kdo2-lipid A-phosphate ⇌ ATP + glucosyl-(heptosyl)2-Kdo2-lipid A  (intracellular)

809. MNXR63878_i, EC 2.4.1.-
   H(+) + UDP + glucosyl-(heptosyl)2-Kdo2-lipid A ⇌ UDP-D-glucose(2-) + (heptosyl)2-Kdo2-lipid A  (intracellular)

810. MNXR37951_i, EC 2.-.-.-
   H(+) + ADP + (heptosyl)2-Kdo2-lipid A ⇌ ADP-L-glycero-beta-D-manno-heptose + heptosyl-Kdo2-lipid A  (intracellular)
   Genes: MetaCyc_GH6O_1183_MONOMER or MetaCyc_GH6O_1184_MONOMER

811. MNXR37961_i, EC 2.4.-.-
   H(+) + ADP + lipid A-core ⇌ ADP-L-glycero-beta-D-manno-heptose + galactosyl-(glucosyl)3-(heptosyl)3-Kdo2-lipid A-bisphosphate  (intracellular)

812. MNXR37953_i, EC 2.4.-.-
   2 H(+) + ADP-L-glycero-beta-D-manno-heptose + Kdo2-lipid A(6-) ⇌ ADP + heptosyl-Kdo2-lipid A  (intracellular)
   Genes: MetaCyc_GH6O_1184_MONOMER

813. MNXR63367_i, EC 2.4.1.11
   a glucosylated glycogenin + UDP ⇌ a glucosylated glycogenin + UDP-D-glucose(2-)  (intracellular)
   Genes: MetaCyc_GH6O_957_MONOMER

814. Itaconate:CoA ligase (GDP-forming), EC 6.2.1.4
   H(+) + CoA + itaconate(2-) + GTP ⇌ itaconyl-CoA(5-) + GDP(2-) + phosphate  (intracellular)
   Genes: MetaCyc_GH6O_2977_MONOMER or MetaCyc_GH6O_2978_MONOMER

815. MNXR62049_i, EC 1.9.6.1
   nitrite + ferricytochrome ⇌ nitrate + ferrocytochrome  (intracellular)
   Genes: MetaCyc_GH6O_4060_MONOMER or MetaCyc_GH6O_4061_MONOMER or MetaCyc_GH6O_4062_MONOMER or MetaCyc_GH6O_4678_MONOMER or MetaCyc_GH6O_4679_MONOMER or MetaCyc_GH6O_4680_MONOMER or MetaCyc_GH6O_4681_MONOMER or MetaCyc_GH6O_4686_MONOMER

816. glycinamide ribonucleotide transformylase, EC 2.1.2.-
   H(+) + N(2)-formyl-N(1)-(5-phospho-D-ribosyl)glycinamide(2-) + ADP + phosphate ⇌ ATP + formate + N(1)-(5-phospho-D-ribosyl)glycinamide(1-)  (intracellular)
   Genes: MetaCyc_GH6O_4832_MONOMER or MetaCyc_GH6O_5502_MONOMER

817. MNXR61515_i, EC 2.3.2.13
   an alkylamine + a [protein]-L-glutamine ⇌ NH4(+) + a protein-N5-alkylglutamine  (intracellular)
   Genes: MetaCyc_GH6O_4750_MONOMER

818. MNXR24109_i, EC 3.5.4.-
   H2O + [tRNAArg2]-adenosine34 ⇌ NH4(+) + [tRNAArg2]-inosine34  (intracellular)
   Genes: MetaCyc_GH6O_5571_MONOMER

819. 2,3-diaminopropanoate ammonia-lyase (adding water; pyruvate-forming), EC 4.3.1.15
   H(+) + 3-amino-L-alanine + H2O ⇌ 2 NH4(+) + pyruvate  (intracellular)
   Genes: MetaCyc_GH6O_4715_MONOMER

820. RXN-14033
   alpha-aminobutyric acid + H2O ⇌ 2-oxobutanoate + NH4(+) + 2 H(+)  (intracellular)
   Genes: MetaCyc_GH6O_568_MONOMER

821. MNXR37072_i, EC 4.4.1.-
   H2O + cystine zwitterion ⇌ NH4(+) + pyruvate + 3-disulfanyl-L-alanine zwitterion  (intracellular)
   Genes: MetaCyc_GH6O_568_MONOMER

822. MNXR61446_i, EC 1.1.2.5
   2 H(+) + 2 a reduced cytochrome c-553 + pyruvate ⇌ 2 an oxidized cytochrome c-553 + (R)-lactate  (intracellular)
   Genes: MetaCyc_GH6O_3897_MONOMER or MetaCyc_GH6O_5190_MONOMER

823. MNXR22557_i
   pyruvate + hydroxylamine ⇌ H2O + pyruvate oxime  (intracellular)

824. 3-mercaptopyruvate:cyanide sulfurtransferase, EC 2.8.1.2
   H(+) + pyruvate + isothiocyanic acid ⇌ H(+) + 3-mercaptopyruvate + hydrogen cyanide  (intracellular)
   Genes: MetaCyc_GH6O_5532_MONOMER

825. MNXR61854_i, EC 4.1.3.3
   pyruvate + N-acetyl-alpha-D-mannosamine ⇌ N-acetylneuraminate  (intracellular)
   Genes: MetaCyc_GH6O_787_MONOMER or MetaCyc_GH6O_1964_MONOMER

826. MNXR61473_i, EC 1.8.1.4
   H(+) + NADH(2-) + a [lipoyl-carrier protein] N6-lipoyl-L-lysine ⇌ a [lipoyl-carrier protein] N6-dihydrolipoyl-L-lysine + NAD(+)  (intracellular)
   Genes: MetaCyc_GH6O_2254_MONOMER or MetaCyc_GH6O_4155_MONOMER

827. Dihydrolipoamide:NAD+ oxidoreductase, EC 1.8.1.4
   H(+) + NADH(2-) + lipoamide ⇌ (R)-dihydrolipoamide + NAD(+)  (intracellular)
   Genes: MetaCyc_GH6O_2254_MONOMER or MetaCyc_GH6O_4155_MONOMER

828. MNXR55828_i, EC 2.3.1.12
   (R)-dihydrolipoamide + acetyl-CoA(4-) ⇌ CoA + S-acetyldihydrolipoamide  (intracellular)
   Genes: MetaCyc_GH6O_4156_MONOMER

829. RXN-13872
   NAD(+) ⇌ cyclic ADP-ribose: C15H20N5O13P2 + nicotinamide  (intracellular)

830. MNXR11688_i, EC 4.2.1.84
   H2O + 3-cyanopyridine ⇌ nicotinamide  (intracellular)
   Genes: MetaCyc_GH6O_4164_MONOMER or MetaCyc_GH6O_4165_MONOMER

831. RXN-13873
   cyclic ADP-ribose: C15H20N5O13P2 + H2O ⇌ ADP-D-ribose + H(+)  (intracellular)

832. hydrogen:ferredoxin oxidoreductase, EC 1.12.7.2, 1.12.99.-
   2 H(+) + reduced ferredoxin ⇌ oxidized ferredoxin + H2  (intracellular)

833. MNXR14470_i, EC 3.2.1.-, 3.2.1.20, 3.2.1.3
   H2O + nigerose ⇌ 2 alpha-D-glucose  (intracellular)
   Genes: MetaCyc_GH6O_344_MONOMER or MetaCyc_GH6O_363_MONOMER or MetaCyc_GH6O_1304_MONOMER or MetaCyc_GH6O_1846_MONOMER or MetaCyc_GH6O_2499_MONOMER or MetaCyc_GH6O_2717_MONOMER or MetaCyc_GH6O_3097_MONOMER or MetaCyc_GH6O_3738_MONOMER or MetaCyc_GH6O_4754_MONOMER

834. MNXR61972_i, EC 2.4.1.21
   ADP + alpha-D-glucose ⇌ ADP-D-glucose + alpha-D-glucose  (intracellular)
   Genes: MetaCyc_GH6O_957_MONOMER

835. MNXR63885_i, EC 2.4.1.1
   phosphate + alpha-D-glucose ⇌ alpha-D-glucose 1-phosphate(2-) + alpha-D-glucose  (intracellular)
   Genes: MetaCyc_GH6O_949_MONOMER or MetaCyc_GH6O_956_MONOMER

836. MNXR37560_i, EC 2.4.1.1
   a linear malto-oligosaccharide + phosphate ⇌ a linear malto-oligosaccharide + alpha-D-glucose 1-phosphate(2-)  (intracellular)
   Genes: MetaCyc_GH6O_949_MONOMER or MetaCyc_GH6O_956_MONOMER

837. MNXR37629_i, EC 2.4.1.1
   a long-linear glucan + phosphate ⇌ a long-linear glucan + alpha-D-glucose 1-phosphate(2-)  (intracellular)
   Genes: MetaCyc_GH6O_949_MONOMER or MetaCyc_GH6O_956_MONOMER

838. MNXR22479_i, EC 3.2.1.41
   a large-branched glucan + H2O ⇌ a long-linear glucan  (intracellular)
   Genes: MetaCyc_GH6O_2302_MONOMER or MetaCyc_GH6O_2303_MONOMER or MetaCyc_GH6O_2307_MONOMER

839. MNXR37313_i
   beta-D-glucose 1-phosphate(2-) ⇌ alpha-D-glucose 1-phosphate(2-)  (intracellular)

840. MNXR22346_i, EC 3.1.2.-
   H2O + 3-[(3aS,4S,5R,7aS)-5-hydroxy-7a-methyl-1-oxo-octahydro-1H-inden-4-yl]-3-oxopropanoyl-CoA ⇌ H(+) + 3-[(3aS,4S,5R,7aS)-5-hydroxy-7a-methyl-1-oxo-octahydro-1H-indene-4-carboxylate + acetyl-CoA(4-)  (intracellular)

841. MNXR19372_i, EC 2.3.1.128
   CoA + a ribosomal protein-N-acetyl-L-alanine ⇌ acetyl-CoA(4-) + a ribosomal protein-L-alanine  (intracellular)
   Genes: MetaCyc_GH6O_2096_MONOMER or MetaCyc_GH6O_3507_MONOMER

842. acetyl-CoA:phosphinothricin N-acetyltransferase, EC 2.3.1.183
   H(+) + CoA + N-acetylphosphinatothricinate(2-) ⇌ acetyl-CoA(4-) + phosphinothricin(1-)  (intracellular)
   Genes: MetaCyc_GH6O_5191_MONOMER

843. TDPFUCACTRANS-RXN.c, EC 2.3.1.-, 2.3.1.210
   H(+) + CoA + dTDP-4-acetamido-4,6-dideoxy-D-galactose ⇌ dTDP-4-amino-4,6-dideoxy-D-galactose + acetyl-CoA(4-)  (intracellular)
   Genes: MetaCyc_GH6O_1531_MONOMER

844. Acetyl-CoA:N-hydroxyarylamine O-acetyltransferase, EC 2.3.1.118
   CoA + N-acetoxyarylamine ⇌ an N-hydroxy-arylamine + acetyl-CoA(4-)  (intracellular)
   Genes: MetaCyc_GH6O_3935_MONOMER or MetaCyc_GH6O_4059_MONOMER

845. MNXR22800_i
   2 a biotinylated [BCCP monomer] ⇌ a biotinylated [BCCP dimer]  (intracellular)

846. MNXR21031_i
   (5-hydroxyindol-3-yl)acetaldehyde + L-cysteine zwitterion ⇌ 5-hydroxyindole thiazolidine carboxylate + H2O  (intracellular)

847. MNXR49832_i, EC 2.8.1.7
   L-cysteine zwitterion + a [ThiI sulfur-carrier protein]-L-cysteine ⇌ a [ThiI sulfur-carrier protein]-S-sulfanylcysteine + L-alanine zwitterion  (intracellular)
   Genes: MetaCyc_GH6O_4617_MONOMER or MetaCyc_GH6O_4619_MONOMER or MetaCyc_GH6O_5541_MONOMER